One subsystem of 39778.0 (lanl/friendlyNets), a genome-scale metabolic model of Veillonella dispar: 15 reactions and 14 genes.
The model file names no subsystems; reactions are grouped by the subsystem or pathway that their identifiers have in BiGG, VMH, KEGG or MetaCyc, so a group may be only a fragment of its pathway.

1. Carbon-dioxide:ammonia ligase (ADP-forming,carbamate-phosphorylating), EC 6.3.4.16, 6.3.4.16-
   H2O + 2 ATP + CO2 + NH3 -> Carbamoylphosphate + 2 ADP + Phosphate + 3 H+  (cytosol)
   Genes: VEG94250.1

2. L-Alanine:glyoxylate aminotransferase, EC 2.6.1.44
   L-Alanine + Glyoxalate -> Pyruvate + Glycine  (cytosol)

3. L-Alanine:2-oxoglutarate aminotransferase, EC 2.6.1.2
   2-Oxoglutarate + L-Alanine <-> Pyruvate + L-Glutamate  (cytosol)
   Genes: VEG92658.1

4. L-glutamine:D-fructose-6-phosphate isomerase (deaminating), EC 2.6.1.16
   L-Glutamine + D-fructose-6-phosphate <-> L-Glutamate + D-Glucosamine phosphate  (cytosol)
   Genes: VEG92882.1

5. L-Glutamate:NAD+ oxidoreductase (deaminating), EC 1.4.1.2, 1.4.1.3, 1.4.1.4
   H2O + NAD + L-Glutamate <-> NADH + NH3 + 2-Oxoglutarate + H+  (cytosol)
   Genes: VEG94204.1

6. L-Glutamate:NADP+ oxidoreductase (deaminating), EC 1.4.1.3, 1.4.1.4
   H2O + NADP + L-Glutamate <-> NADPH + NH3 + 2-Oxoglutarate + H+  (cytosol)
   Genes: VEG94328.1

7. L-Aspartate:2-oxoglutarate aminotransferase, EC 2.6.1.1
   2-Oxoglutarate + L-Aspartate <-> L-Glutamate + Oxaloacetate  (cytosol)
   Genes: VEG93358.1 or VEG93358.1 or VEG93757.1

8. L-Glutamate:ammonia ligase (ADP-forming), EC 6.3.1.2
   ATP + NH3 + L-Glutamate -> ADP + Phosphate + L-Glutamine + H+  (cytosol)
   Genes: VEG93620.1

9. L-Glutamine amidohydrolase, EC 3.5.1.2, 3.5.1.38, 6.3.5.4
   H2O + L-Glutamine -> NH3 + L-Glutamate  (cytosol)
   Genes: VEG93928.1 or VEG93929.1

10. L-Glutamate:NADP+ oxidoreductase (transaminating), EC 1.4.1.13
   NADP + 2 L-Glutamate <-> NADPH + 2-Oxoglutarate + L-Glutamine + H+  (cytosol)
   Genes: VEG94328.1

11. 2-(Nomega-L-arginino)succinate arginine-lyase (fumarate-forming), EC 4.3.2.1
   L-Argininosuccinate <-> L-Arginine + Fumarate  (cytosol)
   Genes: VEG94229.1

12. L-Aspartate ammonia-lyase, EC 3.5.1.38, 4.3.1.1
   L-Aspartate <-> NH3 + Fumarate  (cytosol)
   Genes: VEG94156.1

13. L-Citrulline:L-aspartate ligase (AMP-forming), EC 6.3.4.5
   Citrulline + ATP + L-Aspartate -> PPi + AMP + 2 H+ + L-Argininosuccinate  (cytosol)
   Genes: VEG94230.1

14. L-Asparagine amidohydrolase, EC 3.5.1.1, 3.5.1.38
   L-Asparagine + H2O -> NH3 + L-Aspartate  (cytosol)
   Genes: VEG92862.1

15. L-Aspartate:ammonia ligase (AMP-forming), EC 6.3.1.1, 6.3.5.4
   ATP + NH3 + L-Aspartate -> PPi + AMP + 2 H+ + L-Asparagine  (cytosol)

Subsystem: Alanine, aspartate and glutamate metabolism